KBase model GCF_001941805.1: Oxidative Phosphorylation
Organism: Acinetobacter junii
12 reactions and 23 genes.
The model file names no subsystems; reactions are grouped by the subsystem or pathway that their identifiers have in BiGG, VMH, KEGG or MetaCyc, so a group may be only a fragment of its pathway.

reaction | equation | compartment | EC | gene rule | PMID
rxn10118_c0: hydrogenase (ubiquinone-8: 2 protons) | 2 H+ [cytosol] + H2 [cytosol] + Ubiquinone-8 [cytosol] -> 2 H+ [extracellular space] + Ubiquinol-8 [cytosol] | several | 1.18.99.1 | BVL33_RS10280 | -
rxn10126_c0: succinate dehyrdogenase | FADH2 + Ubiquinone-8 -> FAD + H+ + Ubiquinol-8 | cytosol | - | (BVL33_RS13585 and BVL33_RS13590) or BVL33_RS13600 or BVL33_RS13595 | -
rxn08976_c0: quinone reductase | NADH + H+ + 2-Demethylmenaquinone 8 -> NAD + 2-Demethylmenaquinol 8 | cytosol | 1.6.5.2, 1.6.5.3 | BVL33_RS13065 | -
rxn10116_c0: Glucose dehydrogenase (ubiquinone-8 as acceptor) | H2O [cytosol] + D-Glucose [cytosol] + Ubiquinone-8 [extracellular space] -> H+ [cytosol] + GLCN [cytosol] + Ubiquinol-8 [extracellular space] | several | - | BVL33_RS14375 | -
rxn10125_c0: NAD(P) transhydrogenase | NADH [cytosol] + NADP [cytosol] + 2 H+ [extracellular space] <-> NAD [cytosol] + NADPH [cytosol] + 2 H+ [cytosol] | several | 1.6.1.1 | (BVL33_RS04580 and BVL33_RS04590 and BVL33_RS04585) or BVL33_RS08535 | -
rxn08792_c0: lactate oxidation | L-Lactate + Ubiquinone-8 -> Pyruvate + Ubiquinol-8 | cytosol | 1.1.2.3 | BVL33_RS08620 | -
rxn10120_c0: Nitrate reductase (Ubiquinol-8) | 2 H+ [cytosol] + Nitrate [cytosol] + Ubiquinol-8 [cytosol] -> H2O [cytosol] + 2 H+ [extracellular space] + Nitrite [cytosol] + Ubiquinone-8 [cytosol] | several | 1.7.99.4 | BVL33_RS09145 | -
rxn10121_c0: Nitrate reductase (Menaquinol-8) | 2 H+ [cytosol] + Nitrate [cytosol] + Menaquinol 8 [cytosol] <-> H2O [cytosol] + 2 H+ [extracellular space] + Nitrite [cytosol] + Menaquinone 8 [cytosol] | several | - | (BVL33_RS09140 and BVL33_RS09135) or BVL33_RS09145 | -
rxn08971_c0: NADH dehydrogenase (menaquinone-8 & 0 protons) | NADH + H+ + Menaquinone 8 -> NAD + Menaquinol 8 | cytosol | 1.6.5.3 | BVL33_RS13065 | -
rxn10806_c0: cytochrome oxidase bd (menaquinol-8: 2 protons) | 0.5 O2 [cytosol] + 2 H+ [cytosol] + Menaquinol 8 [cytosol] -> H2O [cytosol] + 2 H+ [extracellular space] + Menaquinone 8 [cytosol] | several | - | BVL33_RS12100 or BVL33_RS10280 or BVL33_RS12110 or (BVL33_RS10285 and BVL33_RS10290 and BVL33_RS13095) or BVL33_RS13600 or BVL33_RS12115 or BVL33_RS12105 | -
rxn08557_c0: glycerol-3-phosphate dehydrogenase (menaquinone-8) | Glycerol-3-phosphate + Menaquinone 8 -> Glycerone-phosphate + Menaquinol 8 | cytosol | 1.1.99.5 | BVL33_RS13220 | -
rxn08793_c0: L-Lactate dehydrogenase (menaquinone) | L-Lactate + Menaquinone 8 -> Pyruvate + Menaquinol 8 | cytosol | 1.1.2.3 | BVL33_RS08620 | -

Genes: BVL33_RS10280, BVL33_RS13585, BVL33_RS13590, BVL33_RS13600, BVL33_RS13595, BVL33_RS13065, BVL33_RS14375, BVL33_RS04580, BVL33_RS04590, BVL33_RS04585, BVL33_RS08535, BVL33_RS08620, BVL33_RS13220, BVL33_RS09140, BVL33_RS09135, BVL33_RS09145, BVL33_RS12100, BVL33_RS12110, BVL33_RS10285, BVL33_RS10290, BVL33_RS13095, BVL33_RS12115, BVL33_RS12105